Path2Models BMID000000142103: Caprolactam degradation
Organism: Pasteurella multocida subsp. multocida str. 3480
1 reaction and 1 gene.
The model assigns no subsystems; reactions are grouped by the KEGG pathway of their KEGG reaction, so a group may be only a fragment of its pathway. Arrows are two-way because the pipeline did not curate directions.

1. epsilon-Caprolactone lactonohydrolase (MNXR15422_i), EC 3.1.1.-, 3.1.1.17
   H2O + hexano-6-lactone <=> H(+) + 6-hydroxyhexanoate  (intracellular)
   Genes: NT08PM_2218
   KEGG R03751